iECO26_1355 (pascalaldo/bigg_models_data): Methionine Metabolism
Organism: an organism or community that the file does not name
14 reactions and 13 genes.

1. S-adenosylhomocysteine nucleosidase (AHCYSNS), EC 3.2.2.9
   H2O + S-Adenosyl-L-homocysteine => Adenine + S-Ribosyl-L-homocysteine  (cytosol)
   Genes: ECO26_0162

2. S-ribosylhomocysteine cleavage enzyme (RHCCE), EC 4.4.1.21
   S-Ribosyl-L-homocysteine => L-Homocysteine + 4,5-dihydroxy-2,3-pentanedione  (cytosol)
   Genes: ECO26_3755

3. 4,5-dihydroxy-2,3-pentanedione cyclization (spontaneous) (DHPTDCs2)
   4,5-dihydroxy-2,3-pentanedione => (2R,4S)-2-methyl-2,4-dihydroxydihydrofuran-3-one  (cytosol)
   Genes: none (spontaneous)

4. (2R,4S)-2-methyl-2,3,3,4-tetrahydroxytetrahydrofuran synthesis (spontaneous) (MTHTHFSs)
   H2O + (2R,4S)-2-methyl-2,4-dihydroxydihydrofuran-3-one => (2R,4S)-2-methyl-2,3,3,4-tetrahydroxytetrahydrofuran  (cytosol)
   Genes: none (spontaneous)

5. 4 5 dihydroxy 2 3 pentanedione cyclization spontaneous (DHPTDCs)
   4,5-dihydroxy-2,3-pentanedione => H2O + 4-hydroxy-5-methyl-3-2H-furanone  (cytosol)
   Genes: none (spontaneous)

6. methionine synthase (METS), EC 2.1.1.13
   L-Homocysteine + 5-Methyltetrahydrofolate => L-Methionine + 5,6,7,8-Tetrahydrofolate + H+  (cytosol)
   Genes: ECO26_5123 or ECO26_4756

7. methionine adenosyltransferase (METAT), EC 2.5.1.6
   L-Methionine + H2O + ATP => Diphosphate + Phosphate + S-Adenosyl-L-methionine  (cytosol)
   Genes: ECO26_4041

8. methionine oxidation (spontaneous) (METOX1s)
   L-Methionine + Hydrogen peroxide => H2O + L-Methionine Sulfoxide  (cytosol)
   Genes: none (spontaneous)

9. L-methionine-S-oxide reductase (METSOXR1), EC 1.8.4.13, 1.8.4.14
   Reduced thioredoxin + L-Methionine Sulfoxide => L-Methionine + H2O + Oxidized thioredoxin  (cytosol)
   Genes: (ECO26_5388 and ECO26_3629) or (ECO26_5388 and ECO26_4806)

10. methionine oxidation 2 (spontaneous) (METOX2s)
   L-Methionine + Hydrogen peroxide => L-methionine-R-sulfoxide + H2O  (cytosol)
   Genes: none (spontaneous)

11. L-methionine-R-sulfoxide reductase (METSOXR2), EC 1.8.4.14
   L-methionine-R-sulfoxide + Reduced thioredoxin => L-Methionine + H2O + Oxidized thioredoxin  (cytosol)
   Genes: (ECO26_2545 and ECO26_3629) or (ECO26_2545 and ECO26_4806)

12. homoserine O-succinyltransferase (HSST), EC 2.3.1.46
   Succinyl-CoA + L-Homoserine => O-Succinyl-L-homoserine + CoA  (cytosol)
   Genes: ECO26_5117

13. O-succinylhomoserine lyase (L-cysteine) (SHSL1), EC 2.5.1.48
   O-Succinyl-L-homoserine + L-Cysteine => L-Cystathionine + Succinate + H+  (cytosol)
   Genes: ECO26_4645

14. cystathionine b-lyase (CYSTL), EC 4.4.1.8
   L-Cystathionine + H2O => L-Homocysteine + Pyruvate + Ammonium  (cytosol)
   Genes: ECO26_2350 or ECO26_4113

Genes: ECO26_0162, ECO26_2350, ECO26_4113, ECO26_5117, ECO26_4041, ECO26_5123, ECO26_4756, ECO26_5388, ECO26_3629, ECO26_4806, ECO26_2545, ECO26_3755, ECO26_4645